Organism: Rattus norvegicus
Category: Metabolic

Description:
A triglyceride (TG, triacylglycerol, TAG, or triacylglyceride) is an ester derived from glycerol and three fatty acids. Triglycerides are the main constituents of body fat in humans and other animals, as well as vegetable fat. They are also present in the blood to enable the bidirectional transference of adipose fat and blood glucose from the liver, and are a major component of human skin oils (Wikipedia). De novo biosynthesis of triglycerides is also known as the phosphatidic acid pathway, and it is mainly associated with the liver and adipose tissue. All membrane-localized enzymes are coloured dark green in the image. First, dihydroxyacetone phosphate (or glycerone phosphate) from glycolysis is used by the cytosolic enzyme glycerol-3-phosphate dehydrogenase [NAD(+)] to synthesize sn-glycerol 3-phosphate. Second, the mitochondrial outer membrane enzyme glycerol-3-phosphate acyltransferase esterifies an acyl-group to the sn-1 position of sn-glycerol 3-phosphate to form 1-acyl-sn-glycerol 3-phosphate (lysophosphatidic acid or LPA). The next three steps are localized to the endoplasmic reticulum membrane. The enzyme 1-acyl-sn-glycerol-3-phosphate acyltransferase converts LPA into phosphatidic acid (1,2-diacyl-sn-glycerol 3-phosphate) by esterifying an acyl-group to the sn-2 position of the glycerol backbone. Next, magnesium-dependent phosphatidate phosphatase catalyzes the conversion of phosphatidic acid into diacylglycerol. Last, the enzyme diacylglycerol O-acyltransferase synthesizes triacylglycerol from diacylglycerol and a fatty acyl-CoA.

Steps:
1. NADH + Dihydroxyacetone phosphate + Hydrogen Ion => NAD + Glycerol 3-phosphate; catalysed by Glycerol-3-phosphate dehydrogenase [NAD(+)], cytoplasmic (Gpd1l)
2. Docosanoyl-CoA + Glycerol 3-phosphate => Coenzyme A + LPA(22:0/0:0); catalysed by Glycerol-3-phosphate acyltransferase 2, mitochondrial (Gpat2)
3. Transport: LPA(22:0/0:0) [Mitochondrial Outer Membrane] => LPA(22:0/0:0) [Endoplasmic Reticulum Membrane]
4. Stearoyl-CoA + LPA(22:0/0:0) => Coenzyme A + PA(22:0/18:0); catalysed by 1-acylglycerol-3-phosphate O-acyltransferase 1
5. Water + PA(22:0/18:0) => DG(22:0/18:0/0:0) + Phosphate; catalysed by Lipin 2
6. Anteisotridecanoyl-CoA + DG(22:0/18:0/0:0) => Coenzyme A + TG(22:0/18:0/a-13:0); catalysed by Diacylglycerol O-acyltransferase (Dgat1)

Linked pathways:
Glycolysis via Dihydroxyacetone phosphate

Proteins:
Glycerol-3-phosphate dehydrogenase [NAD(+)] (Gpd1l, D3ZAP9); Glycerol-3-phosphate acyltransferase 2, mitochondrial (Gpat2, D3ZI76); 1-acylglycerol-3-phosphate O-acyltransferase 1; Lipin 2; Diacylglycerol O-acyltransferase 1 (Dgat1, Q9ERM3)

Metabolites:
Anteisotridecanoyl-CoA; Coenzyme A; DG(22:0/18:0/0:0); Dihydroxyacetone phosphate; Docosanoyl-CoA; Glycerol 3-phosphate; Hydrogen Ion; LPA(22:0/0:0); NAD; NADH; PA(22:0/18:0); Phosphate; Stearoyl-CoA; TG(22:0/18:0/a-13:0); Water

Pathway: De Novo Triacylglycerol Biosynthesis TG(22:0/18:0/a-13:0) (SMP0106155, PW107196)